Sulfur metabolism in Escherichia coli O9:H4 (strain HS)
Subsystem of Path2Models BMID000000141285, a genome-scale metabolic model of Escherichia coli O9:H4 (strain HS). It holds 16 reactions and 27 genes.
The model assigns no subsystems; reactions are grouped by the KEGG pathway of their KEGG reaction, so a group may be only a fragment of its pathway. Arrows are two-way because the pipeline did not curate directions.

1. O3-acetyl-L-serine:hydrogen-sulfide 2-amino-2-carboxyethyltransferase, EC 2.5.1.47, 2.5.1.49, 2.5.1.65, 4.2.99.8
   acetate + L-cysteine zwitterion <=> O-acetyl-L-serine zwitterion + hydrogen sulfide  (intracellular)
   Genes: EcHS_A2549 or EcHS_A2557 or MetaCyc_GHHI_2533_MONOMER or MetaCyc_GHHI_2540_MONOMER or MetaCyc_GHHI_2645_MONOMER

2. acetyl-CoA:L-serine O-acetyltransferase, EC 2.3.1.30
   CoA + O-acetyl-L-serine zwitterion <=> acetyl-CoA(4-) + L-serine  (intracellular)
   Genes: EcHS_A3819 or MetaCyc_GHHI_3814_MONOMER

3. O4-succinyl-L-homoserine:hydrogen sulfide S-(3-amino-3-carboxypropyl)transferase, EC 2.5.1.-, 2.5.1.48, 4.2.99.9
   O-succinyl-L-homoserinate(1-) + hydrogen sulfide <=> homocysteine zwitterion + succinate(2-)  (intracellular)
   Genes: EcHS_A4172

4. Taurine, 2-oxoglutarate:O2 oxidoreductase (sulfite-forming), EC 1.14.11.17
   CO(2) + ammonioacetaldehyde + succinate(2-) + HSO(3)(-) <=> 2-oxoglutarate + taurine + dioxygen  (intracellular)
   Genes: EcHS_A0432 or MetaCyc_GHHI_430_MONOMER

5. alkanesulfonate, reduced-FMN:oxygen oxidoreductase, EC 1.14.14.5
   2 H(+) + H2O + aldehyde + flavin mononucleotide + HSO(3)(-) <=> FMNH2 + dioxygen + an alkanesulfonate  (intracellular)
   Genes: MetaCyc_GHHI_1038_MONOMER

6. hydrogen-sulfide:NADP+ oxidoreductase, EC 1.8.1.2, 1.8.2.2
   3 H2O + 3 NADP(+) + hydrogen sulfide <=> 3 H(+) + 3 NADPH + HSO(3)(-)  (intracellular)
   Genes: EcHS_A2903 or EcHS_A2904 or MetaCyc_GHHI_2888_MONOMER or MetaCyc_GHHI_2889_MONOMER

7. adenosine 3',5'-bisphosphate,sulfite:oxidized-thioredoxin oxidoreductase (3'-phosphoadenosine-5'-phosphosulfate -forming), EC 1.8.4.8
   H(+) + thioredoxin disulfide + adenosine 3',5'-bisphosphate + HSO(3)(-) <=> thioredoxin + 3'-phosphoadenosine-5'-phosphosulfate  (intracellular)
   Genes: EcHS_A2902 or MetaCyc_GHHI_2887_MONOMER

8. ATP:adenylylsulfate 3'-phosphotransferase, EC 2.7.1.25
   H(+) + 3'-phosphoadenosine-5'-phosphosulfate + ADP <=> adenosine 5'-phosphosulfate + ATP  (intracellular)
   Genes: EcHS_A2888 or EcHS_A4468 or MetaCyc_GHHI_2873_MONOMER

9. ATP:sulfate adenylyltransferase, EC 2.7.7.4
   H(+) + ATP + sulfate <=> diphosphate(3-) + adenosine 5'-phosphosulfate  (intracellular)
   Genes: EcHS_A2889 or EcHS_A2890 or MetaCyc_GHHI_2874_MONOMER or MetaCyc_GHHI_2875_MONOMER

10. 3'-Phospho-5'-adenylyl sulfate 3'-phosphohydrolase, EC 3.1.3.7
   H2O + 3'-phosphoadenosine-5'-phosphosulfate <=> adenosine 5'-phosphosulfate + phosphate  (intracellular)
   Genes: EcHS_A4468 or EcHS_A2888

11. ADP:sulfate adenylyltransferase, EC 2.7.7.5
   H(+) + sulfate + ADP <=> adenosine 5'-phosphosulfate + phosphate  (intracellular)
   Genes: EcHS_A2889 or EcHS_A2890

12. Adenylylsulfate sulfohydrolase, EC 3.6.2.1
   H2O + adenosine 5'-phosphosulfate <=> 2 H(+) + AMP + sulfate  (intracellular)
   Genes: EcHS_A2889 or EcHS_A2890

13. Hydrogen-sulfide:ferredoxin oxidoreductase, EC 1.8.7.1
   8 H(+) + 3 reduced ferredoxin + HSO(3)(-) <=> 3 oxidized ferredoxin + 3 H2O + hydrogen sulfide  (intracellular)
   Genes: EcHS_A2903 or EcHS_A2904

14. hydrogen-sulfide:acceptor oxidoreductase, EC 1.8.99.1
   3 H2O + hydrogen sulfide + an oxidized electron acceptor <=> 6 H(+) + AH2 + HSO(3)(-)  (intracellular)
   Genes: EcHS_A2903 or EcHS_A2904

15. thiosulfate:cyanide sulfurtranserase, EC 2.8.1.1
   H(+) + hydrogen cyanide + trioxidosulfanidosulfate(1-) <=> H(+) + isothiocyanic acid + HSO(3)(-)  (intracellular)
   Genes: MetaCyc_GHHI_1414_MONOMER or MetaCyc_GHHI_3618_MONOMER

16. Succinyl-CoA:L-homoserine O-succinyltransferase, EC 2.3.1.46
   CoA + O-succinyl-L-homoserinate(1-) <=> L-homoserine zwitterion + succinyl-CoA(5-)  (intracellular)
   Genes: EcHS_A4247

Genes: EcHS_A2889, EcHS_A2890, MetaCyc_GHHI_2874_MONOMER, MetaCyc_GHHI_2875_MONOMER, EcHS_A2888, EcHS_A4468, MetaCyc_GHHI_2873_MONOMER, EcHS_A4172, EcHS_A2549, EcHS_A2557, MetaCyc_GHHI_2533_MONOMER, MetaCyc_GHHI_2540_MONOMER, MetaCyc_GHHI_2645_MONOMER, EcHS_A3819, MetaCyc_GHHI_3814_MONOMER, EcHS_A4247, EcHS_A0432, MetaCyc_GHHI_430_MONOMER, EcHS_A2902, MetaCyc_GHHI_2887_MONOMER, EcHS_A2903, EcHS_A2904, MetaCyc_GHHI_2888_MONOMER, MetaCyc_GHHI_2889_MONOMER, MetaCyc_GHHI_1414_MONOMER, MetaCyc_GHHI_3618_MONOMER, MetaCyc_GHHI_1038_MONOMER